One subsystem of GCF_041226065.1 (pascalaldo/bigg_models_data), a genome-scale metabolic model of an organism or community that the file does not name: 5 reactions and 13 genes.
The model file names no subsystems; reactions are grouped by the subsystem or pathway that their identifiers have in BiGG, VMH, KEGG or MetaCyc, so a group may be only a fragment of its pathway.

- Cys Gly + H2O => L-Cysteine + Glycine in the cytosol. Alanyl aminopeptidase (cys-gly) (EC 3.4.11.1, 3.4.11.2, 3.4.11.23, 3.4.13.-, 3.4.13.18), encoded by CLOINNGCF_041226065_02180 or CLOINNGCF_041226065_12990 or CLOINNGCF_041226065_13120 or (CLOINNGCF_041226065_04265 and CLOINNGCF_041226065_06580).
- L-Cysteine + H2O => Hydrogen sulfide + Ammonium + Pyruvate in the cytosol. Cysteine Desulfhydrase (EC 4.4.1.1, 4.4.1.28, 4.4.1.8), encoded by CLOINNGCF_041226065_02005 or CLOINNGCF_041226065_03315 or CLOINNGCF_041226065_13125 or CLOINNGCF_041226065_16515.
- O-Acetyl-L-serine + Hydrogen sulfide => Acetate + L-Cysteine + H+ in the cytosol. Cysteine synthase (EC 2.5.1.47, 2.5.1.65), encoded by CLOINNGCF_041226065_10450 or CLOINNGCF_041226065_15670 or CLOINNGCF_041226065_15860.
- L-Cysteine <=> L-Alanine + Sulfur in the cytosol. Cysteine desulfurase, encoded by CLOINNGCF_041226065_02180.
- Acetyl-CoA + L-Serine <=> O-Acetyl-L-serine + CoA in the cytosol. Serine O-acetyltransferase (EC 2.3.1.30), encoded by CLOINNGCF_041226065_15855.

Genes: CLOINNGCF_041226065_02180, CLOINNGCF_041226065_12990, CLOINNGCF_041226065_13120, CLOINNGCF_041226065_04265, CLOINNGCF_041226065_06580, CLOINNGCF_041226065_02005, CLOINNGCF_041226065_03315, CLOINNGCF_041226065_13125, CLOINNGCF_041226065_16515, CLOINNGCF_041226065_10450, CLOINNGCF_041226065_15670, CLOINNGCF_041226065_15860, CLOINNGCF_041226065_15855

Subsystem: Cysteine Metabolism